Pathway: Glycine, serine and threonine metabolism - Pseudomonas aeruginosa M18
KEGG pathway paf00260
Organism: Pseudomonas aeruginosa M18 (Prokaryotes > Bacteria > other Gammaproteobacteria > Pseudomonas)
Projected from a reference pathway through KEGG orthologs, so not all of it need apply to this organism.
Class: Metabolism > Amino acid metabolism

[Betaine degradation, bacteria, betaine => pyruvate (module M00975, complete in this genome)]
1) Betaine => N,N-Dimethylglycine. Betaine + NADH + H+ + Oxygen <=> N,N-Dimethylglycine + NAD+ + Formaldehyde + H2O (R13016, EC 1.14.13.251). Catalysed by glycine betaine monooxygenase A: PAM18_5530; glycine betaine monooxygenase B: PAM18_5531.
2) N,N-Dimethylglycine => Sarcosine. N,N-Dimethylglycine + 2 Oxidized ferredoxin + H2O <=> Sarcosine + Formaldehyde + 2 Reduced ferredoxin + 2 H+ (R13028, EC 1.5.7.3). Catalysed by N,N-dimethylglycine/sarcosine dehydrogenase: PAM18_5518; N,N-dimethylglycine/sarcosine dehydrogenase ferredoxin subunit: PAM18_5519; N,N-dimethylglycine/sarcosine catabolism electron transfer flavoprotein subunit alpha: PAM18_5520; N,N-dimethylglycine/sarcosine catabolism electron transfer flavoprotein subunit beta: PAM18_5521.
3) Sarcosine => Glycine. Sarcosine + H2O + Oxygen <=> Glycine + Formaldehyde + Hydrogen peroxide (R00610, EC 1.5.3.1). Catalysed by sarcosine oxidase, subunit alpha: soxA (PAM18_5538); sarcosine oxidase, subunit beta: soxB (PAM18_5536); sarcosine oxidase, subunit delta: soxD (PAM18_5537); sarcosine oxidase, subunit gamma: soxG (PAM18_5539). Alternatively: Sarcosine + Tetrahydrofolate + Oxygen <=> Glycine + 5,10-Methylenetetrahydrofolate + Hydrogen peroxide (R12967, EC 1.5.3.24). Catalysed by sarcosine oxidase, subunit alpha: soxA; sarcosine oxidase, subunit beta: soxB; sarcosine oxidase, subunit delta: soxD; sarcosine oxidase, subunit gamma: soxG. Alternatively: Sarcosine + 2 Oxidized ferredoxin + H2O <=> Glycine + Formaldehyde + 2 Reduced ferredoxin + 2 H+ (R13029, EC 1.5.7.3). Catalysed by N,N-dimethylglycine/sarcosine dehydrogenase: PAM18_5518; N,N-dimethylglycine/sarcosine dehydrogenase ferredoxin subunit: PAM18_5519; N,N-dimethylglycine/sarcosine catabolism electron transfer flavoprotein subunit alpha: PAM18_5520; N,N-dimethylglycine/sarcosine catabolism electron transfer flavoprotein subunit beta: PAM18_5521.
4) Glycine <=> L-Serine. 5,10-Methylenetetrahydrofolate + Glycine + H2O <=> Tetrahydrofolate + L-Serine (R00945, EC 2.1.2.1). Catalysed by glycine hydroxymethyltransferase: glyA2 (PAM18_2589), glyA (PAM18_4696), glyA1 (PAM18_5535).
5) L-Serine => Pyruvate. L-Serine <=> Pyruvate + Ammonia (R00220, EC 4.3.1.17, 4.3.1.19). Catalysed by L-serine dehydratase: sdaA (PAM18_2590), sdaB (PAM18_5499); threonine dehydratase: ilvA1 (PAM18_0328), ilvA2 (PAM18_3576), PAM18_4189.

[Threonine biosynthesis, aspartate => homoserine => threonine (module M00018, complete in this genome)]
1) L-Aspartate => 4-Phospho-L-aspartate. ATP + L-Aspartate <=> ADP + 4-Phospho-L-aspartate (R00480, EC 2.7.2.4). Catalysed by aspartate kinase: lysC (PAM18_4135).
2) 4-Phospho-L-aspartate => L-Aspartate 4-semialdehyde. L-Aspartate 4-semialdehyde + Orthophosphate + NADP+ <=> 4-Phospho-L-aspartate + NADPH + H+ (R02291, EC 1.2.1.11). Catalysed by aspartate-semialdehyde dehydrogenase: asd (PAM18_1846).
3) L-Aspartate 4-semialdehyde <=> L-Homoserine. L-Homoserine + NAD+ <=> L-Aspartate 4-semialdehyde + NADH + H+ (R01773, EC 1.1.1.3). Catalysed by homoserine dehydrogenase: hom (PAM18_1209). Alternatively: L-Homoserine + NADP+ <=> L-Aspartate 4-semialdehyde + NADPH + H+ (R01775, EC 1.1.1.3). Catalysed by homoserine dehydrogenase: hom.
4) L-Homoserine => O-Phospho-L-homoserine. ATP + L-Homoserine <=> ADP + O-Phospho-L-homoserine (R01771, EC 2.7.1.39). Catalysed by phosphoserine / homoserine phosphotransferase: thrH (PAM18_3289); homoserine kinase type II: thrB (PAM18_5616).
5) O-Phospho-L-homoserine => L-Threonine. O-Phospho-L-homoserine + H2O <=> L-Threonine + Orthophosphate (R01466, EC 4.2.3.1). Catalysed by threonine synthase: thrC (PAM18_1210).

[Serine biosynthesis, glycerate-3P => serine (module M00020, complete in this genome)]
1) 3-Phospho-D-glycerate <=> 3-Phosphonooxypyruvate. 3-Phospho-D-glycerate + NAD+ <=> 3-Phosphonooxypyruvate + NADH + H+ (R01513, EC 1.1.1.95). Catalysed by D-3-phosphoglycerate dehydrogenase / 2-oxoglutarate reductase: serA (PAM18_0312).
2) 3-Phosphonooxypyruvate <=> O-Phospho-L-serine. O-Phospho-L-serine + 2-Oxoglutarate <=> 3-Phosphonooxypyruvate + L-Glutamate (R04173, EC 2.6.1.52). Catalysed by phosphoserine aminotransferase: serC (PAM18_1805).
3) O-Phospho-L-serine => L-Serine. O-Phospho-L-serine + H2O <=> L-Serine + Orthophosphate (R00582, EC 3.1.3.3). Catalysed by phosphoserine phosphatase: PAM18_5071; phosphoserine / homoserine phosphotransferase: thrH.

[Betaine biosynthesis, choline => betaine (module M00555, complete in this genome)]
1) Choline => Betaine aldehyde. Choline + Acceptor <=> Betaine aldehyde + Reduced acceptor (R01025, EC 1.1.99.1). Catalysed by choline dehydrogenase: betA (PAM18_5492).
2) Betaine aldehyde => Betaine. Betaine aldehyde + NAD+ + H2O <=> Betaine + NADH + 2 H+ (R02565, EC 1.2.1.8). Catalysed by betaine-aldehyde dehydrogenase: betB (PAM18_5493). Alternatively: Betaine aldehyde + NADP+ + H2O <=> Betaine + NADPH + 2 H+ (R02566, EC 1.2.1.8). Catalysed by betaine-aldehyde dehydrogenase: betB.

[Glycine cleavage system (module M00621, complete in this genome)]
1) Glycine + Lipoylprotein <=> [Protein]-S8-aminomethyldihydrolipoyllysine + CO2 (R03425, EC 1.4.4.2). Catalysed by glycine cleavage system P protein (glycine dehydrogenase): gcvP2 (PAM18_2588), gcvP1 (PAM18_5331).
2) [Protein]-S8-aminomethyldihydrolipoyllysine + Tetrahydrofolate <=> Dihydrolipoylprotein + 5,10-Methylenetetrahydrofolate + Ammonia (R04125, EC 2.1.2.10). Catalysed by glycine cleavage system T protein (aminomethyltransferase): gcvT2 (PAM18_2591), gcvT (PAM18_5333).
3) Dihydrolipoylprotein => Lipoylprotein. Dihydrolipoylprotein + NAD+ <=> Lipoylprotein + NADH + H+ (R03815, EC 1.8.1.4). Catalysed by dihydrolipoyl dehydrogenase: lpdV (PAM18_2790), lpdG (PAM18_3460), lpd3 (PAM18_4940).
4) From the substrate of step 2: Glycine + Tetrahydrofolate => Ammonia + 5,10-Methylenetetrahydrofolate. Glycine + Tetrahydrofolate + NAD+ <=> 5,10-Methylenetetrahydrofolate + Ammonia + CO2 + NADH + H+ (R01221, EC 1.4.1.27). Catalysed by glycine cleavage system P protein (glycine dehydrogenase): gcvP2, gcvP1; dihydrolipoyl dehydrogenase: lpdV, lpdG, lpd3; glycine cleavage system T protein (aminomethyltransferase): gcvT2, gcvT; glycine cleavage system H protein: gcvH2 (PAM18_2587), PAM18_4905, gcvH1 (PAM18_5332).

[Cysteine biosynthesis, homocysteine + serine => cysteine (module M00338, complete in this genome)]
1) L-Serine + L-Homocysteine => L-Cystathionine. L-Serine + L-Homocysteine <=> L-Cystathionine + H2O (R01290, EC 4.2.1.22). Catalysed by cystathionine beta-synthase: PAM18_0399.
2) L-Cystathionine <=> L-Cysteine. L-Cystathionine + H2O <=> L-Cysteine + Ammonia + 2-Oxobutanoate (R01001, EC 4.4.1.1). Catalysed by cystathionine gamma-lyase: PAM18_0400.

[Further reactions]
- L-Aspartate 4-semialdehyde => L-2,4-Diaminobutanoate. L-Glutamate + L-Aspartate 4-semialdehyde <=> 2-Oxoglutarate + L-2,4-Diaminobutanoate (R06977, EC 2.6.1.76). Catalysed by diaminobutyrate-2-oxoglutarate transaminase: pvdH (PAM18_2629).
- L-Threonine <=> Glycine. L-Threonine <=> Glycine + Acetaldehyde (R00751, EC 4.1.2.48). Catalysed by threonine aldolase: PAM18_4137, ltaA (PAM18_5533).
- Aminoacetone => Methylglyoxal. Aminoacetone + H2O + Oxygen <=> Methylglyoxal + Ammonia + Hydrogen peroxide (R02529, EC 1.4.3.4). Catalysed by monoamine oxidase: PAM18_0421.
- Glycine <=> L-Allothreonine. L-Allothreonine <=> Glycine + Acetaldehyde (R06171, EC 4.1.2.48). Catalysed by threonine aldolase: PAM18_4137, ltaA.
- L-Threonine => 2-Oxobutanoate. L-Threonine <=> 2-Oxobutanoate + Ammonia (R00996, EC 4.3.1.19). Catalysed by threonine dehydratase: ilvA1, ilvA2, PAM18_4189.
- D-Serine <=> Pyruvate. D-Serine <=> Pyruvate + Ammonia (R00221, EC 4.3.1.18). Catalysed by D-serine dehydratase: dsdA (PAM18_1608).
- L-Serine => L-Cysteine. L-Serine + Hydrogen sulfide <=> L-Cysteine + H2O (R00891, EC 4.2.1.22). Catalysed by cystathionine beta-synthase: PAM18_0399.
- L-Serine => Phosphatidylserine. CDP-diacylglycerol + L-Serine <=> CMP + Phosphatidylserine (R01800, EC 2.7.8.8). Catalysed by CDP-diacylglycerol---serine O-phosphatidyltransferase: pssA (PAM18_4800).
- L-Serine => L-Tryptophan. L-Serine + Indoleglycerol phosphate <=> L-Tryptophan + D-Glyceraldehyde 3-phosphate + H2O (R02722, EC 4.2.1.20). Catalysed by tryptophan synthase alpha chain: trpA (PAM18_0036); tryptophan synthase beta chain: trpB (PAM18_0037).
- D-Glycerate <=> Hydroxypyruvate. D-Glycerate + NAD+ <=> Hydroxypyruvate + NADH + H+ (R01388, EC 1.1.1.29, 1.1.1.81). Catalysed by glycerate dehydrogenase: hprA (PAM18_4721); glyoxylate/hydroxypyruvate/2-ketogluconate reductase: PAM18_1044.
- D-Glycerate <=> Hydroxypyruvate. D-Glycerate + NADP+ <=> Hydroxypyruvate + NADPH + H+ (R01392, EC 1.1.1.79, 1.1.1.81). Catalysed by glyoxylate/hydroxypyruvate/2-ketogluconate reductase: PAM18_1044.
- D-Glycerate => 2-Phospho-D-glycerate. D-Glycerate + ATP <=> 2-Phospho-D-glycerate + ADP (R08572, EC 2.7.1.165). Catalysed by glycerate 2-kinase: PAM18_3993; glycerate 2-kinase: PAM18_3632.
- 2-Phospho-D-glycerate <=> 3-Phospho-D-glycerate (R01518, EC 5.4.2.12). Catalysed by 2,3-bisphosphoglycerate-independent phosphoglycerate mutase: pgm (PAM18_5245).

[Modules complete in this genome]
- Serine biosynthesis, glycerate-3P => serine (M00020)
- Cysteine biosynthesis, homocysteine + serine => cysteine (M00338)
- Threonine biosynthesis, aspartate => homoserine => threonine (M00018)
- Betaine biosynthesis, choline => betaine (M00555)
- Glycine cleavage system (M00621)
- Betaine degradation, bacteria, betaine => pyruvate (M00975)
